AGORA2 Bifidobacterium animalis subsp animalis ATCC 25527: Vitamin B6 metabolism
Organism: Bifidobacterium animalis subsp animalis ATCC 25527
7 reactions and 10 genes.

1. Erythronate 4-phosphate (4per) dehydrogenase, EC 1.1.1.290
   4-Phospho-D-erythronate + NAD+ ⇌ H+ + NADH + 2-Oxo-3-hydroxy-4-phosphobutanoate  (cytosol)
   Genes: 703613.4.1202_4.peg

2. O-Phospho-4-hydroxy-L-threonine:2-oxoglutarate aminotransferase, EC 2.6.1.52
   L-glutamate + 2-Oxo-3-hydroxy-4-phosphobutanoate ⇌ 2-Oxoglutarate + O-Phospho-4-hydroxy-L-threonine  (cytosol)
   Genes: 703613.4.482.peg

3. 4-Hydroxy-L-threonine synthase, EC 4.2.3.1
   H2O + O-Phospho-4-hydroxy-L-threonine → 4-Hydroxy-L-threonine + phosphate  (cytosol)
   Genes: BANAN_RS03675 or WP_014697593.1

4. Pyridoxine biosynthesis glutamine amidotransferase, EC 2.4.2.-
   Glyceraldehyde 3-phosphate + L-glutamine + D-ribulose 5-phosphate(2-) → L-glutamate + 3 H2O + H+ + phosphate + Pyridoxal 5-phosphate  (cytosol)
   Genes: BANAN_RS06850 or BANAN_RS06845

5. Pyridoxamine Kinase, EC 2.7.1.35
   ATP + Pyridoxamine → ADP + H+ + Pyridoxamine 5-phosphate  (cytosol)
   Genes: BANAN_RS05270 or (BANAN_RS06930 or WP_014698196.1)

6. Pyridoxal Kinase, EC 2.7.1.35
   ATP + Pyridoxal → ADP + H+ + Pyridoxal 5-phosphate  (cytosol)
   Genes: 703613.4.1068_11.peg

7. Pyridoxine Kinase, EC 2.7.1.35
   ATP + Pyridoxine → ADP + H+ + Pyridoxine 5-phosphate  (cytosol)
   Genes: BANAN_RS05270 or (BANAN_RS06930 or WP_014698196.1)

Genes: BANAN_RS03675, WP_014697593.1, 703613.4.482.peg, 703613.4.1202_4.peg, BANAN_RS06850, BANAN_RS06845, BANAN_RS05270, BANAN_RS06930, WP_014698196.1, 703613.4.1068_11.peg